bin1 (pavan-kumar-s/community_modelling): L-threonine degradation II
Organism: an organism or community that the file does not name
3 reactions and 4 genes.

1. Acetyl-CoA:glycine C-acetyltransferase (rxn00273_c0), EC 2.3.1.29
   Acetyl-CoA + Glycine ⇌ CoA + 2-Amino-acetoacetate  (cytosol)
   Genes: NODE_11_95368_94193 or NODE_8_15818_16990

2. Acetyl-CoA:glycine C-acetyltransferase (rxn00274_c0), EC 2.3.1.29
   Acetyl-CoA + Glycine ⇌ CoA + L-2-Amino-acetoacetate  (cytosol)
   Genes: NODE_11_95368_94193 or NODE_8_15818_16990

3. L-Threonine:NAD+ oxidoreductase (rxn01068_c0), EC 1.1.1.103
   NAD + L-Threonine → H+ + NADH + L-2-Amino-acetoacetate  (cytosol)
   Genes: NODE_11_94177_93155 or NODE_8_17009_18031

Genes: NODE_11_95368_94193, NODE_8_15818_16990, NODE_11_94177_93155, NODE_8_17009_18031